One subsystem of 154288.0 (lanl/friendlyNets), a genome-scale metabolic model of Turicibacter sanguinis: 15 reactions and 12 genes.
The model file names no subsystems; reactions are grouped by the subsystem or pathway that their identifiers have in BiGG, VMH, KEGG or MetaCyc, so a group may be only a fragment of its pathway.

- Nicotinamide ribonucleotide + H2O => N-Ribosylnicotinamide + Phosphate in the cytosol. Nicotinamide ribonucleotide phosphohydrolase (EC 3.1.3.5), encoded by QJS19030.1 or QJS17870.1 or QJS18606.1 or QJS17874.1.
- Phosphate + N-Ribosylnicotinamide <=> H+ + Nicotinamide + Ribose 1-phosphate in the cytosol. N-Ribosylnicotinamide:orthophosphate ribosyltransferase (EC 2.4.2.1), encoded by QJS17815.1.
- Nicotinamide + H2O => Niacin + NH3 in the cytosol. Nicotinamide amidohydrolase (EC 3.5.1.19, 3.5.1.4), encoded by QJS20165.1.
- H2O + ATP + PRPP + Niacin => ADP + Phosphate + PPi + H+ + Nicotinate ribonucleotide in the cytosol. nicotinic acid mononucleotide pyrophosphorylase (EC 2.4.2.11, 6.3.4.21), encoded by QJS20166.1.
- Nicotinate ribonucleotide + H2O => Nicotinate D-ribonucleoside + Phosphate in the cytosol. Nicotinate D-ribonucleotide phosphohydrolase (EC 3.1.3.5), encoded by QJS19030.1 or QJS17870.1 or QJS18606.1 or QJS17874.1 or QJS18198.1.
- Phosphate + Nicotinate D-ribonucleoside <=> H+ + Niacin + Ribose 1-phosphate in the cytosol. Nicotinate D-ribonucleoside:orthophosphate ribosyltransferase (EC 2.4.2.1), encoded by QJS17815.1.
- PPi + Nicotinate ribonucleotide <=> PRPP + Niacin in the cytosol. Nicotinate D-ribonucleotide:diphosphate phosphoribosyltransferase (EC 2.4.2.11), encoded by QJS20166.1.
- H+ + PRPP + Quinolinate => CO2 + PPi + Nicotinate ribonucleotide in the cytosol. Nicotinate-nucleotide:pyrophosphate phosphoribosyltransferase (carboxylating) (EC 2.4.2.19), no gene assigned.
- H2O + Nicotinamide ribonucleotide <=> NH3 + Nicotinate ribonucleotide in the cytosol. Nicotinamide-D-ribonucleotide amidohydrolase (EC 3.5.1.42), encoded by QJS18798.1.
- ATP + Nicotinate ribonucleotide <=> Deamido-NAD + PPi in the cytosol. ATP:nicotinamide-nucleotide adenylyltransferase (EC 2.7.7.1, 2.7.7.18), encoded by QJS20125.1.
- ATP + NH3 + Deamido-NAD => NAD + PPi + AMP + 2 H+ in the cytosol. deamido-NAD+:ammonia ligase (AMP-forming) (EC 6.3.1.5, 6.3.5.1), encoded by QJS20124.1.
- ATP + Nicotinamide ribonucleotide => NAD + PPi in the cytosol. ATP:nicotinamide-nucleotide adenylyltransferase (EC 2.7.7.1, 2.7.7.18), encoded by QJS20125.1.
- ATP + NAD => NADP + ADP + H+ in the cytosol. ATP:NAD+ 2'-phosphotransferase (EC 2.7.1.23), encoded by QJS18002.1.
- O2 + L-Aspartate => H2O2 + H+ + Iminoaspartate in the cytosol. L-aspartate:oxygen oxidoreductase (EC 1.4.3.16), no gene assigned.
- Iminoaspartate + Glycerone-phosphate => 2 H2O + Phosphate + Quinolinate in the cytosol. glycerone phosphate:iminosuccinate alkyltransferase (cyclizing) (EC 2.5.1.72), no gene assigned.

Genes: QJS19030.1, QJS17870.1, QJS18606.1, QJS17874.1, QJS18198.1, QJS18798.1, QJS20165.1, QJS20125.1, QJS17815.1, QJS20166.1, QJS18002.1, QJS20124.1

Subsystem: Nicotinate and nicotinamide metabolism